Linoleic acid metabolism in Yersinia pestis biovar Microtus str. 91001
Subsystem of Path2Models BMID000000140341, a genome-scale metabolic model of Yersinia pestis biovar Microtus str. 91001. It holds 1 reaction and 1 gene.
The model assigns no subsystems; reactions are grouped by the KEGG pathway of their KEGG reaction, so a group may be only a fragment of its pathway. Arrows are two-way because the pipeline did not curate directions.

1. Phosphatidylcholine 2-acylhydrolase (MNXR48787_i), EC 3.1.1.4
   linoleate + 1-acylglycerophosphocholine <=> a 1,2-diacyl-sn-glycero-3-phosphocholine + H2O  (intracellular)
   Genes: YP_3214